2014_05_09_dde_model (marichards/methanococcus): Terpenoid backbone biosynthesis
Organism: an organism or community that the file does not name
10 reactions and 5 genes.
The model file names no subsystems; reactions are grouped by the subsystem or pathway that their identifiers have in BiGG, VMH, KEGG or MetaCyc, so a group may be only a fragment of its pathway.

1. Hexaprenyl-pyrophosphate-synthase, EC 2.5.1.83
   3 PPi + all-trans-Hexaprenyl_diphosphate => 3 Isopentenyldiphosphate + Farnesyldiphosphate  (cytosol)

2. trans,trans-Farnesyl-diphosphate:isopentenyl-diphosphate, EC 2.5.1.29
   Isopentenyldiphosphate + Farnesyldiphosphate => PPi + Geranylgeranyl_diphosphate  (cytosol)
   Genes: mmp0045

3. Geranyl-diphosphate:isopentenyl-diphosphate geranyltrans-transferase, EC 2.5.1.10
   Isopentenyldiphosphate + Geranyldiphosphate <=> PPi + Farnesyldiphosphate  (cytosol)
   Genes: mmp0045 and mmp0045 and mmp0045

4. di-trans,poly-cis-Decaprenyl-diphosphate:isopentenyl-diphosphate, EC 2.5.1.31
   7 Isopentenyldiphosphate + trans_trans_cis-Geranylgeranyl_diphosphate => 7 PPi + Bactoprenyl_diphosphate  (cytosol)
   Genes: mmp1345

5. Isopentenyl-diphosphate delta3-delta2-isomerase, EC 5.3.3.2
   Isopentenyldiphosphate <=> DMAPP  (cytosol)
   Genes: mmp0043

6. Dimethylallyl-diphosphate:isopentenyl-diphosphate, EC 2.5.1.1
   Isopentenyldiphosphate + DMAPP <=> PPi + Geranyldiphosphate  (cytosol)
   Genes: mmp0045 and mmp0045 and mmp0045

7. (R)-Mevalonate:NADP+ oxidoreductase (CoA acylating), EC 1.1.1.34
   2 H + 2 NADPH + HMG-CoA => CoA + 2 NADP + Mevalonic_acid  (cytosol)
   Genes: mmp0087

8. ATP:(R)-mevalonate 5-phosphotransferase, EC 2.7.1.36
   ATP + Mevalonic_acid <=> ADP + 5-phosphomevalonate  (cytosol)
   Genes: mmp1335

9. ATP:(R)-5-phosphomevalonate phosphotransferase, EC 2.7.4.2
   ATP + 5-phosphomevalonate => ADP + 5-diphosphomevalonate  (cytosol)
   Genes: mmp1335

10. ATP:(R)-5-diphosphomevalonate carboxy-lyase (dehydrating), EC 4.1.1.33
   ATP + 5-diphosphomevalonate => CO2 + Phosphate + ADP + Isopentenyldiphosphate  (cytosol)